One subsystem of AGORA2 Salmonella enterica subsp enterica serovar Enteritidis str 13 1, a genome-scale metabolic model of Salmonella enterica subsp enterica serovar Enteritidis str 13 1, version 2.01: 6 reactions and 4 genes.

1. UDP-apiose:apigenin 7-O-beta-D-glucoside 2-O-beta-D-apiofuranosyltransferase
   Apigenin 7-O-beta-D-glucoside + UDP-apiose <-> Apigenin 7-O-[beta-D-apiosyl-(1->2)-beta-D-glucoside] + H+ + UDP  (cytosol)
   Genes: SEE13_RS25825

2. arabinotriose arabinosidase, periplasmatic
   Arabinotriose + 2 H2O -> 3 L-arabinose  (periplasm)

3. ATP:L-arabinose 1-phosphotransferase
   L-arabinose + ATP <-> ADP + beta-L-Arabinose 1-phosphate  (cytosol)
   Genes: WP_000143967.1 or SEE13_RS27600

4. a-galactosidase (melibiose), EC 3.2.1.22
   H2O + Melibiose -> D-Galactose + D-glucose  (cytosol)
   Genes: SEE13_RS36780

5. a-galactosidase (stachyose), EC 3.2.1.22
   H2O + Stachyose <-> D-Galactose + Raffinose  (cytosol)
   Genes: SEE13_RS36780

6. Raffinose galactohydrolase, EC 3.2.1.22
   H2O + Raffinose -> D-Galactose + Sucrose  (cytosol)
   Genes: SEE13_RS36780

Subsystem: Plant polysaccharide degradation